Recon2.v04 (opencobra/cobratoolbox): D-alanine metabolism
Organism: Homo sapiens
3 reactions and 3 genes.

reaction | equation | compartment | EC | gene rule | PMID
D-Alanine transport to perixosome | D-alanine [cytosol] → D-alanine [peroxisome] | several | - | - | -
D-Alanine Oxidase (x) | O2 + Water + D-alanine → Hydrogen peroxide + pyruvate + Ammonium | peroxisome | 1.4.3.3 | DAO | 9153402
pyruvate peroxisomal transport via proton symport | proton [cytosol] + pyruvate [cytosol] ⇌ proton [peroxisome] + pyruvate [peroxisome] | several | - | (SLC16A1) or (SLC16A7) | 12705896, 12739169, 9786900